One subsystem of iCN718 strain model 470.2675, a genome-scale metabolic model of Acinetobacter baumannii strain 470.2675: 20 reactions and 36 genes.

1. Aspartate kinase, EC 2.7.2.4
   L-Aspartate + ATP C10H12N5O13P3 => 4-Phospho-L-aspartate + ADP C10H12N5O10P2  (cytosol)
   Genes: ABAYE2596

2. Aspartate-semialdehyde dehydrogenase, EC 1.2.1.11
   4-Phospho-L-aspartate + H+ + NADPH => L-Aspartate 4-semialdehyde + NADP+ + Phosphate  (cytosol)
   Genes: ABAYE3348

3. Homoserine kinase, EC 2.7.1.39
   ATP C10H12N5O13P3 + L-Homoserine => ADP C10H12N5O10P2 + H+ + O-Phospho-L-homoserine  (cytosol)
   Genes: ABAYE0244

4. Threonine synthase, EC 4.2.3.1
   H2O + O-Phospho-L-homoserine => Phosphate + L-Threonine  (cytosol)
   Genes: ABAYE3531

5. L-threonine deaminase, EC 4.3.1.19
   L-Threonine => 2-Oxobutanoate + Ammonium  (cytosol)
   Genes: ABAYE0691 or ABAYE1083 or ABAYE1649

6. Threonyl-tRNA synthetase, EC 6.1.1.3
   ATP C10H12N5O13P3 + L-Threonine + TRNA(Thr) => AMP C10H12N5O7P + Diphosphate + L-Threonyl-tRNA(Thr)  (cytosol)
   Genes: ABAYE3169

7. Phosphoglycerate dehydrogenase, EC 1.1.1.95
   3-Phospho-D-glycerate + NAD+ => 3-Phosphohydroxypyruvate + H+ + NADH  (cytosol)
   Genes: ABAYE0332

8. Phosphoserine transaminase, EC 2.6.1.52
   3-Phosphohydroxypyruvate + L-Glutamate => 2-Oxoglutarate + O-Phospho-L-serine  (cytosol)
   Genes: ABAYE0877

9. DABAAT, EC 2.6.1.76
   L-2,4-Diaminobutanoate + 2-Oxoglutarate + 2 H+ => L-Aspartate 4-semialdehyde + L-Glutamate  (cytosol)
   Genes: ABAYE1026

10. Phosphoserine phosphatase (L-serine), EC 3.1.3.3
   H2O + O-Phospho-L-serine => Phosphate + L-Serine  (cytosol)
   Genes: ABAYE0098

11. L-serine deaminase, EC 4.3.1.15, 4.3.1.17, 4.3.1.19
   L-Serine <=> Ammonium + Pyruvate  (cytosol)
   Genes: ABAYE2377 or (ABAYE0691 or ABAYE1083 or ABAYE1649)

12. D-serine deaminase, EC 4.3.1.18
   D-Serine <=> Ammonium + Pyruvate  (cytosol)
   Genes: ABAYE2819

13. Seryl-tRNA synthetase, EC 6.1.1.11
   ATP C10H12N5O13P3 + L-Serine + TRNA(Ser) => AMP C10H12N5O7P + Diphosphate + L-Seryl-tRNA(Ser)  (cytosol)
   Genes: ABAYE0757

14. Glycine hydroxymethyltransferase, reversible, EC 2.1.2.1
   L-Serine + 5,6,7,8-Tetrahydrofolate <=> Glycine + H2O + 5,10-Methylenetetrahydrofolate  (cytosol)
   Genes: ABAYE2577 or ABAYE2646

15. Glycyl-tRNA synthetase, EC 6.1.1.14
   ATP C10H12N5O13P3 + Glycine + TRNA(Gly) => AMP C10H12N5O7P + Glycyl-tRNA(Gly) + Diphosphate  (cytosol)
   Genes: ABAYE0367 and ABAYE0368

16. Dihydrolipoamide dehydrogenase
   Dihydrolipoyl carrier protein LarG + NAD+ => H+ + Lipoyl carrier protein LarG + NADH  (cytosol)
   Genes: ABAYE0505 or ABAYE0782 or ABAYE1945

17. Betaine-aldehyde dehydrogenase, EC 1.2.1.8
   Betaine aldehyde + H2O + NAD+ => Glycine betaine + 2 H+ + NADH  (cytosol)
   Genes: ABAYE1066 or ABAYE2867

18. BEF
   Betaine aldehyde + FAD + H2O => FADH2 + Glycine betaine + 2 H+  (cytosol)
   Genes: ABAYE2868

19. CAOPT
   Aminoacetone + O2 <=> Hydrogen peroxide + Methylglyoxal + Ammonia  (cytosol)
   Genes: tynA

20. Aldose reductase (methylglyoxal), EC 1.1.1, 1.1.1.-
   H+ + Methylglyoxal + NADPH => Acetol cytosol + NADP+  (cytosol)
   Genes: ABAYE0043 or ABAYE0109 or ABAYE0479 or ABAYE1356 or ABAYE2589 or ABAYE2607 or ABAYE2613 or ABAYE2845 or ABAYE3187 or ABAYE3378

Genes: ABAYE2596, ABAYE3348, ABAYE0244, ABAYE3531, ABAYE0332, ABAYE0505, ABAYE0782, ABAYE1945, ABAYE2377, ABAYE0691, ABAYE1083, ABAYE1649, ABAYE3169, ABAYE0757, ABAYE0367, ABAYE0368, ABAYE1026, ABAYE1066, ABAYE2867, ABAYE0043, ABAYE0109, ABAYE0479, ABAYE1356, ABAYE2589, ABAYE2607, ABAYE2613, ABAYE2845, ABAYE3187, ABAYE3378, ABAYE2819, ABAYE2868, tynA, ABAYE2577, ABAYE2646, ABAYE0098, ABAYE0877

Subsystem: Glycine, serine and threonine metabolism